A KEGG organism pathway
Organism: Helicobacter pylori SouthAfrica7 (Prokaryotes > Bacteria > Campylobacterota > Helicobacter)
The steps and any description are KEGG's general ones. This genome's genes are matched to them by orthology.

Reactions
* L-Methionine => S-Adenosyl-L-methionine. Orthophosphate + Diphosphate + S-Adenosyl-L-methionine <=> ATP + L-Methionine + H2O (R00177, EC 2.5.1.6). Catalysed by S-adenosylmethionine synthetase: HPSA_00990.
* 3-Dehydroshikimate => 3,5-Dehydroshikimate. 3-Dehydroshikimate + NADP+ <=> 3,5-Dehydroshikimate + NADPH + H+ (R12885, EC 1.1.1.25). Catalysed by shikimate dehydrogenase: aroE (HPSA_06140).

Name of this pathway: Biosynthesis of various plant secondary metabolites - Helicobacter pylori SouthAfrica7
KEGG pathway hes00999
Class: Metabolism > Biosynthesis of other secondary metabolites
